# Cardiolipin Biosynthesis CL(16:1(9Z)/18:0/18:0/20:5(5Z,8Z,11Z,14Z,17Z)) (SMP0284208)

Organism: Mus musculus
Category: Metabolite Pathway / Metabolic

## Summary
Cardiolipin (CL) is an important component of the inner mitochondrial membrane where it constitutes about 20% of the total lipid composition. It is essential for the optimal function of numerous enzymes that are involved in mitochondrial energy metabolism (Wikipedia). Cardiolipin biosynthesis occurs mainly in the mitochondria, but there also exists an alternative synthesis route for CDP-diacylglycerol that takes place in the endoplasmic reticulum. This second route may supplement this pathway. All membrane-localized enzymes are coloured dark green in the image. First, dihydroxyacetone phosphate (or glycerone phosphate) from glycolysis is used by the cytosolic enzyme glycerol-3-phosphate dehydrogenase [NAD(+)] to synthesize sn-glycerol 3-phosphate. Second, the mitochondrial outer membrane enzyme glycerol-3-phosphate acyltransferase esterifies an acyl-group to the sn-1 position of sn-glycerol 3-phosphate to form 1-acyl-sn-glycerol 3-phosphate (lysophosphatidic acid or LPA). Third, the enzyme 1-acyl-sn-glycerol-3-phosphate acyltransferase converts LPA into phosphatidic acid (PA or 1,2-diacyl-sn-glycerol 3-phosphate) by esterifying an acyl-group to the sn-2 position of the glycerol backbone. PA is then transferred to the inner mitochondrial membrane to continue cardiolipin synthesis. Fourth, magnesium-dependent phosphatidate cytidylyltransferase catalyzes the conversion of PA into CDP-diacylglycerol. Fifth, CDP-diacylglycerol--glycerol-3-phosphate 3-phosphatidyltransferase synthesizes phosphatidylglycerophosphate (PGP). Sixth, phosphatidylglycerophosphatase and protein-tyrosine phosphatase dephosphorylates PGP to form phosphatidylglycerol (PG). Last, cardiolipin synthase catalyzes the synthesis of cardiolipin by transferring a phosphatidyl group from a second CDP-diacylglycerol to PG. It requires a divalent metal cation cofactor.

## Reactions among these elements
1. Dihydroxyacetone phosphate + NADH => Glycerol 3-phosphate + NAD; catalysed by Glycerol-3-phosphate dehydrogenase [NAD(+)], cytoplasmic (Gpd1)
2. LysoPA(16:1(9Z)/0:0) + Stearoyl-CoA => PA(16:1(9Z)/18:0) + Coenzyme A; catalysed by 1-Acyl-sn-glycerol-3-phosphate acyltransferase epsilon (Agpat5)
3. Cytidine triphosphate + PA(16:1(9Z)/18:0) => Pyrophosphate + CDP-DG(16:1(9Z)/18:0); catalysed by Phosphatidate cytidylyltransferase 2 (Cds2)
4. CDP-DG(16:1(9Z)/18:0) + Glycerol 3-phosphate => PGP(16:1(9Z)/18:0) + Cytidine monophosphate; catalysed by CDP-diacylglycerol--glycerol-3-phosphate 3-phosphatidyltransferase, mitochondrial (Pgs1)

## Proteins
Glycerol-3-phosphate dehydrogenase [NAD(+)], cytoplasmic (Gpd1, P13707); Glycerol-3-phosphate dehydrogenase [NAD(+)], cytoplasmic (Gpd1, Q5DTS5); 1-Acyl-sn-glycerol-3-phosphate acyltransferase epsilon (Agpat5, Q9D1E8); 1-acyl-sn-glycerol-3-phosphate acyltransferase epsilon (Agpat5, Q8CGN6); Phosphatidate cytidylyltransferase 2 (Cds2, Q99L43); Phosphatidate cytidylyltransferase 2 (Cds2, Q6NSU1); CDP-diacylglycerol--glycerol-3-phosphate 3-phosphatidyltransferase, mitochondrial (Pgs1, Q8BHF7); CDP-diacylglycerol--glycerol-3-phosphate 3-phosphatidyltransferase, mitochondrial (Pgs1, Q8R4R7); Phosphatidylglycerophosphatase and protein-tyrosine phosphatase 1 (Ptpmt1, Q66GT5); Phosphatidylglycerophosphatase and protein-tyrosine phosphatase 1 (Ptpmt1, Q9D622); Glycerol-3-phosphate acyltransferase; Cardiolipin synthase

## Genes in the diagram
Gpam, Crls1

## Metabolites
CDP-DG(16:1(9Z)/18:0); CDP-DG(18:0/20:5(5Z,8Z,11Z,14Z,17Z)); CL(16:1(9Z)/18:0/18:0/20:5(5Z,8Z,11Z,14Z,17Z)); Coenzyme A; Cytidine monophosphate; Cytidine triphosphate; Dihydroxyacetone phosphate; Glycerol 3-phosphate; Hydrogen Ion; LysoPA(16:1(9Z)/0:0); NAD; NADH; PA(16:1(9Z)/18:0); PG(16:0/16:0); PGP(16:1(9Z)/18:0); Phosphate; Pyrophosphate; Stearoyl-CoA; Water

## References
PMID 3027100, PMID 3755721, PMID 3015943, PMID 1721057, PMID 16682971, PMID 16141072